One subsystem of Generated by homology with MetaCyc database (JunGeng/Microbiota-D3), a genome-scale metabolic model of Streptococcus anginosus C238: 9 reactions and 9 genes.

1. 2,3-bisphosphoglycerate-dependent phosphoglycerate mutase, EC 5.4.2.11
   2-phospho-D-glycerate ⇌ 3-phospho-D-glycerate  (system)
   Genes: WP_003036126.1

2. phosphoglycerate kinase;3-phosphoglycerate kinase, EC 2.7.2.3
   ATP + 3-phospho-D-glycerate ⇌ ADP + 3-phospho-D-glyceroyl-phosphate  (system)
   Genes: WP_003033487.1

3. glyceraldehyde-3-phosphate dehydrogenase;NAD-dependent glyceraldehyde-3-phosphate dehydrogenase;NAD+-dependent glyceraldehyde-3-phosphate dehydrogenase;glyceraldehyde 3-phosphate dehydrogenase, EC 1.2.1.12
   D-glyceraldehyde 3-phosphate + NAD+ + phosphate ⇌ 3-phospho-D-glyceroyl-phosphate + NADH + H+  (system)
   Genes: WP_003036557.1

4. enolase;phosphoglycerate enolase;phosphopyruvate hydratase, EC 4.2.1.11
   2-phospho-D-glycerate ⇌ phosphoenolpyruvate + H2O  (system)
   Genes: eno [WP_003029634.1]

5. pyruvate kinase, EC 2.7.1.40
   ADP + phosphoenolpyruvate + H+ → ATP + pyruvate  (system)
   Genes: WP_003037862.1

6. fructose-1,6-bisphosphatase;fructose 1,6-bisphosphatase;fructose-1,6-biphosphate phosphatase, EC 3.1.3.11
   beta-D-fructose 1,6-bisphosphate + H2O → beta-D-fructofuranose 6-phosphate + phosphate  (system)
   Genes: WP_003035518.1

7. 6-phosphofructokinase;6-phosphofructose kinase, EC 2.7.1.11
   ATP + beta-D-fructofuranose 6-phosphate → ADP + beta-D-fructose 1,6-bisphosphate + H+  (system)
   Genes: pfkA [WP_003032502.1]

8. fructose-bisphosphate aldolase;fructose-1,6-bisphosphate aldolase;D-fructose-1,6-bisphosphate D-glyceraldehyde-3-phosphate-lyase (glycerone-phosphate-forming);fructose bisphosphate aldolase;D-fructose 1,6-bisphosphate aldolase, EC 4.1.2.13
   beta-D-fructose 1,6-bisphosphate ⇌ glycerone phosphate + D-glyceraldehyde 3-phosphate  (system)
   Genes: EL079_RS05730 [WP_003025917.1]

9. triose phosphate isomerase;D-glyceraldehyde-3-phosphate aldose-ketose-isomerase;triosephosphate isomerase;triose-phosphate isomerase, EC 5.3.1.1
   D-glyceraldehyde 3-phosphate ⇌ glycerone phosphate  (system)
   Genes: WP_003035955.1

Subsystem: glycolysis II (from fructose 6-phosphate)